A KEGG organism pathway
Organism: Clostridium botulinum F Langeland (Prokaryotes > Bacteria > Clostridia > Clostridium)
The steps and any description are KEGG's general ones. This genome's genes are matched to them by orthology.

## Genes
recJ (CLI_2814): single-stranded-DNA-specific exonuclease RecJ [K07462; EC 3.1.-.-]
ssb (CLI_3872): single-strand binding protein [K03111]
CLI_0468: single-strand binding domain protein [K03111]
recF (CLI_0004): DNA replication and repair protein RecF [K03629]
recR (CLI_0049): recombination protein RecR [K06187]
recA (CLI_2460): recA protein [K03553]
polA-2 (CLI_3068): DNA polymerase I [K02335; EC 2.7.7.7]
ruvA (CLI_3130): Holliday junction DNA helicase RuvA [K03550]
ruvB (CLI_3129): Holliday junction DNA helicase RuvB [K03551; EC 5.6.2.4]
recG (CLI_2556): ATP-dependent DNA helicase RecG [K03655; EC 5.6.2.4]
CLI_0232: helicase, RecD/TraA family [K03581; EC 3.1.11.5]
dnaE (CLI_3558): DNA polymerase III, alpha subunit [K02337; EC 2.7.7.7]
polC (CLI_2479): DNA polymerase III, alpha subunit, Gram-positive type [K03763; EC 2.7.7.7]
dnaN (CLI_0002): DNA polymerase III, beta subunit [K02338; EC 2.7.7.7]
dnaX (CLI_0047): DNA polymerase III, gamma and tau subunit [K02343; EC 2.7.7.7]
holA (CLI_3021): DNA polymerase III, delta subunit [K02340; EC 2.7.7.7]
CLI_0113: putative DNA polymerase III, delta prime subunit [K02341; EC 2.7.7.7]
CLI_0329: exonuclease, DNA polymerase III, epsilon subunit family [K02342; EC 2.7.7.7]
priA (CLI_2572): primosomal protein N' [K04066; EC 5.6.2.4]

Name of this pathway: Homologous recombination - Clostridium botulinum F Langeland
KEGG pathway cbf03440
Class: Genetic Information Processing > Replication and repair
